One subsystem of AGORA2 Escherichia coli KTE172, a genome-scale metabolic model of Escherichia coli KTE172, version 2.01: 18 reactions and 8 genes.

1. Hydrolysis of L-alanyl-L-aspartate, EC 3.4.11.23
   L-alanyl-L-aspartate + Water <-> L-alanine + L-aspartate  (cytosol)
   Genes: G434_RS05290 or G434_RS07020 or G434_RS16565 or G434_RS01160 or G434_RS04625 or G434_RS01695 or G434_RS15925 or (G434_RS01695 or G434_RS06555)
   MetaNetX MNXR63966

2. Hydrolysis of L-alanyl-L-glutamine, EC 3.4.11.23
   L-alanyl-L-glutamine + Water <-> L-alanine + L-glutamine  (cytosol)
   Genes: G434_RS05290 or G434_RS07020 or G434_RS16565 or G434_RS01160 or G434_RS04625 or G434_RS01695 or G434_RS15925 or (G434_RS06555 or G434_RS01695)
   MetaNetX MNXR63967

3. Hydrolysis of L-alanyl-L-glutamate, EC 3.4.11.23
   L-alanyl-L-glutamate + Water <-> L-alanine + L-glutamate  (cytosol)
   Genes: G434_RS05290 or G434_RS07020 or G434_RS16565 or G434_RS01160 or G434_RS04625 or G434_RS01695 or G434_RS15925 or (G434_RS06555 or G434_RS01695)
   MetaNetX MNXR46338

4. Hydrolysis of L-alanylglycine, EC 3.4.11.23
   L-alanylglycine + Water <-> L-alanine + Glycine  (cytosol)
   Genes: G434_RS05290 or G434_RS07020 or G434_RS16565 or G434_RS01160 or G434_RS04625 or G434_RS01695 or G434_RS15925 or (G434_RS06555 or G434_RS01695)
   MetaNetX MNXR63968

5. Hydrolysis of L-alanyl-L-histidine, EC 3.4.11.23
   L-alanyl-L-histidine + Water <-> L-alanine + L-histidine  (cytosol)
   Genes: G434_RS05290 or G434_RS07020 or G434_RS16565 or G434_RS01160 or G434_RS04625 or G434_RS01695 or G434_RS15925 or (G434_RS01695 or G434_RS06555)
   MetaNetX MNXR63969

6. Hydrolysis of L-alanyl-L-leucine, EC 3.4.11.23
   L-alanyl-L-leucine + Water <-> L-alanine + L-leucine  (cytosol)
   Genes: G434_RS05290 or G434_RS07020 or G434_RS16565 or G434_RS01160 or G434_RS04625 or G434_RS01695 or G434_RS15925 or (G434_RS01695 or G434_RS06555)
   MetaNetX MNXR14387

7. Hydrolysis of L-alanyl-L-threonine, EC 3.4.11.23
   L-alanyl-L-threonine + Water <-> L-alanine + L-threonine  (cytosol)
   Genes: G434_RS05290 or G434_RS07020 or G434_RS16565 or G434_RS01160 or G434_RS04625 or G434_RS01695 or G434_RS15925 or (G434_RS06555 or G434_RS01695)
   MetaNetX MNXR80879

8. Hydrolysis of L-methionyl-L-alanine, EC 3.4.11.23
   Water + L-methionyl-L-alanine <-> L-alanine + L-methionine  (cytosol)
   Genes: G434_RS05290 or G434_RS07020 or G434_RS16565 or G434_RS01160 or G434_RS04625 or G434_RS01695 or G434_RS15925 or (G434_RS01695 or G434_RS06555)
   MetaNetX MNXR80876

9. Hydrolysis of Glycyl-L-methionine, EC 3.4.11.23
   Glycyl-L-methionine + Water <-> Glycine + L-methionine  (cytosol)
   Genes: G434_RS05290 or G434_RS07020 or G434_RS16565 or G434_RS01160 or G434_RS04625 or G434_RS01695 or G434_RS15925 or (G434_RS06555 or G434_RS01695)
   MetaNetX MNXR63965

10. Hydrolysis of Glycyl-L-asparagine, EC 3.4.11.23
   Glycyl-L-asparagine + Water <-> L-asparagine + Glycine  (cytosol)
   Genes: G434_RS05290 or G434_RS07020 or G434_RS16565 or G434_RS01160 or G434_RS04625 or G434_RS01695 or G434_RS15925 or (G434_RS01695 or G434_RS06555)
   MetaNetX MNXR63971

11. Hydrolysis of Glycyl-L-aspartate, EC 3.4.11.23
   Glycyl-L-aspartate + Water <-> L-aspartate + Glycine  (cytosol)
   Genes: G434_RS05290 or G434_RS07020 or G434_RS16565 or G434_RS01160 or G434_RS04625 or G434_RS01695 or G434_RS15925 or (G434_RS06555 or G434_RS01695)
   MetaNetX MNXR63975

12. Hydrolysis of Glycyl-L-glutamine, EC 3.4.11.23
   Glycyl-L-glutamine + Water <-> L-glutamine + Glycine  (cytosol)
   Genes: G434_RS05290 or G434_RS07020 or G434_RS16565 or G434_RS01160 or G434_RS04625 or G434_RS01695 or G434_RS15925 or (G434_RS01695 or G434_RS06555)
   MetaNetX MNXR63972

13. Hydrolysis of Glycyl-L-glutamate, EC 3.4.11.23
   Glycyl-L-glutamate + Water <-> L-glutamate + Glycine  (cytosol)
   Genes: G434_RS05290 or G434_RS07020 or G434_RS16565 or G434_RS01160 or G434_RS04625 or G434_RS01695 or G434_RS15925 or (G434_RS01695 or G434_RS06555)
   MetaNetX MNXR63973

14. Hydrolysis of Glycylleucine, EC 3.4.11.2
   Glycylleucine + Water <-> Glycine + L-leucine  (cytosol)
   Genes: G434_RS05290 or G434_RS07020 or G434_RS16565 or G434_RS01160 or G434_RS04625 or G434_RS01695 or G434_RS15925 or (G434_RS06555 or G434_RS01695)
   MetaNetX MNXR100349

15. Hydrolysis of Glycylphenylalanine, EC 3.4.11.2
   Glycylphenylalanine + Water <-> Glycine + L-phenylalanine  (cytosol)
   Genes: G434_RS05290 or G434_RS07020 or G434_RS16565 or G434_RS01160 or G434_RS04625 or G434_RS01695 or G434_RS15925 or (G434_RS01695 or G434_RS06555)
   MetaNetX MNXR100357

16. Hydrolysis of Prolylglycine, EC 3.4.13.18
   Glycylproline + Water <-> Glycine + L-proline  (cytosol)
   Genes: G434_RS05290 or G434_RS07020 or G434_RS16565 or G434_RS01160 or G434_RS04625 or G434_RS01695 or G434_RS15925 or (G434_RS06555 or G434_RS01695)
   MetaNetX MNXR100360

17. Hydrolysis of Glycyl-L-tyrosine, EC 3.4.11.23
   Glycyl-L-tyrosine + Water <-> Glycine + L-tyrosine  (cytosol)
   Genes: G434_RS05290 or G434_RS07020 or G434_RS16565 or G434_RS01160 or G434_RS04625 or G434_RS01695 or G434_RS15925 or (G434_RS01695 or G434_RS06555)
   MetaNetX MNXR29607

18. Gly-Cys aminopeptidase
   Gly-Cys + Water -> L-cysteine + Glycine  (cytosol)
   Genes: G434_RS05290 or G434_RS07020 or G434_RS16565 or G434_RS01160 or G434_RS04625 or G434_RS01695 or G434_RS15925 or (G434_RS01695 or G434_RS06555)
   MetaNetX MNXR29604

Subsystem: Peptide metabolism